A KEGG organism pathway
Organism: Leisingera caerulea (Prokaryotes > Bacteria > Alphaproteobacteria > Leisingera) (part 4 of 8)
Projected from a reference pathway through KEGG orthologs, so not all of it need apply to this organism.

Reaction sequence 62 (genes listed for only part of it)
2. Pyruvate <=> Phosphoenolpyruvate. ATP + Pyruvate + H2O <=> AMP + Phosphoenolpyruvate + Orthophosphate (R00199, EC 2.7.9.2). Catalysed by pyruvate, water dikinase: ppsA (K3721_21945). Alternatively: Reaction R00206 (K3721_12770), as in step 2 of reaction sequence 55.
3. Phosphoenolpyruvate <=> Oxaloacetate. Orthophosphate + Oxaloacetate <=> H2O + Phosphoenolpyruvate + CO2 (R00345, EC 4.1.1.31). Catalysed by phosphoenolpyruvate carboxylase: K3721_16155.
* Alternative to steps 2-3: Pyruvate <=> Oxaloacetate. ATP + Pyruvate + HCO3- <=> ADP + Orthophosphate + Oxaloacetate (R00344, EC 6.4.1.1). Catalysed by pyruvate carboxylase: K3721_11615.
4. Oxaloacetate <=> (S)-Malate. Reaction R00342 (mdh), as in step 10 of reaction sequence 4.
5. (S)-Malate <=> Fumarate. Reaction R01082 (fumC), as in step 9 of reaction sequence 4.
6. Fumarate <=> Succinate. Reaction R02164 (sdhA, K3721_03475, sdhC, sdhD), as in step 8 of reaction sequence 4.
7. Succinate <=> Succinyl-CoA. Reaction R00405 (sucD, sucC), as in step 7 of reaction sequence 4.
8. Succinyl-CoA <=> 2-Oxoglutarate. Reaction R01197. No gene is listed for this step.
9. 2-Oxoglutarate <=> Isocitrate. Reaction R00267 (K3721_03935), as in step 3 of reaction sequence 4.
10. Isocitrate <=> cis-Aconitate. Reaction R01900 (K3721_20640, acnA), as in step 2 of reaction sequence 4.
11. cis-Aconitate <=> Citrate. Reaction R01325 (K3721_20640, acnA), as in step 2 of reaction sequence 4.
12. Citrate <=> (3S)-Citryl-CoA. Reaction R01322. No gene is listed for this step.
13. (3S)-Citryl-CoA <=> Oxaloacetate + Acetyl-CoA. Reaction R00354. No gene is listed for this step.

Reaction sequence 63 (genes listed for only part of it)
1. beta-D-Glucose 6-phosphate <=> D-Glucono-1,5-lactone 6-phosphate. Reaction R02736 (zwf), as in step 1 of reaction sequence 34. Alternatively: beta-D-Glucose 6-phosphate + NAD+ <=> D-Glucono-1,5-lactone 6-phosphate + NADH + H+ (R10907, EC 1.1.1.363). Catalysed by glucose-6-phosphate 1-dehydrogenase: zwf.
2. D-Glucono-1,5-lactone 6-phosphate <=> 6-Phospho-D-gluconate. Reaction R02035 (pgl), as in step 2 of reaction sequence 34.
3. 6-Phospho-D-gluconate <=> D-Ribulose 5-phosphate. Reaction R01528 or R10221. No gene is listed for this step.
4. D-Ribulose 5-phosphate <=> D-Xylulose 5-phosphate. Reaction R01529 (rpe), as in step 4 of reaction sequence 28.
5. From the product of step 3: D-Ribulose 5-phosphate <=> D-Ribose 5-phosphate. Reaction R01056 (rpiA), as in step 5 of reaction sequence 28.
6. D-Ribose 5-phosphate + D-Xylulose 5-phosphate <=> Sedoheptulose 7-phosphate + D-Glyceraldehyde 3-phosphate. Reaction R01641 (tkt), as in step 3 of reaction sequence 28.
7. Sedoheptulose 7-phosphate + D-Glyceraldehyde 3-phosphate <=> D-Erythrose 4-phosphate + D-Fructose 6-phosphate. Reaction R08575 (fsa), as in step 2 of reaction sequence 28.
8. D-Erythrose 4-phosphate + D-Xylulose 5-phosphate <=> D-Fructose 6-phosphate + D-Glyceraldehyde 3-phosphate. Reaction R01067 (tkt), as in step 1 of reaction sequence 28.
9. D-Fructose 6-phosphate <=> alpha-D-Glucose 6-phosphate. Reaction R13199 (pgi), as in step 2 of reaction sequence 8.
10. alpha-D-Glucose 6-phosphate <=> beta-D-Glucose 6-phosphate (R02739, EC 5.3.1.9). Catalysed by glucose-6-phosphate isomerase: pgi.

Reaction sequence 64 (genes listed for only part of it)
1. L-Glutamate <=> L-Glutamyl-tRNA(Glu). tRNA(Glu) + L-Glutamate + ATP <=> L-Glutamyl-tRNA(Glu) + Diphosphate + AMP (R05578, EC 6.1.1.17). Catalysed by glutamyl-tRNA synthetase: gltX (K3721_08170), gltX (K3721_14970).
2. L-Glutamyl-tRNA(Glu) <=> (S)-4-Amino-5-oxopentanoate. Reaction R04109. No gene is listed for this step.
3. (S)-4-Amino-5-oxopentanoate <=> 5-Aminolevulinate. 5-Aminolevulinate <=> (S)-4-Amino-5-oxopentanoate (R02272, EC 5.4.3.8). Catalysed by glutamate-1-semialdehyde 2,1-aminomutase: K3721_03855.
4. 5-Aminolevulinate <=> Porphobilinogen. 2 5-Aminolevulinate <=> Porphobilinogen + 2 H2O (R00036, EC 4.2.1.24). Catalysed by porphobilinogen synthase: hemB (K3721_09025).
5. Porphobilinogen <=> Hydroxymethylbilane. 4 Porphobilinogen + H2O <=> Hydroxymethylbilane + 4 Ammonia (R00084, EC 2.5.1.61). Catalysed by hydroxymethylbilane synthase: hemC (K3721_02940).
6. Hydroxymethylbilane <=> Uroporphyrinogen III. Hydroxymethylbilane <=> Uroporphyrinogen III + H2O (R03165, EC 4.2.1.75). Catalysed by uroporphyrinogen-III synthase: K3721_17810.
7. Uroporphyrinogen III <=> Coproporphyrinogen III. Uroporphyrinogen III <=> Coproporphyrinogen III + 4 CO2 (R03197, EC 4.1.1.37). Catalysed by uroporphyrinogen decarboxylase: hemE (K3721_02945).
8. Coproporphyrinogen III <=> Protoporphyrinogen IX. Coproporphyrinogen III + Oxygen <=> Protoporphyrinogen IX + 2 CO2 + 2 H2O (R03220, EC 1.3.3.3). Catalysed by coproporphyrinogen III oxidase: hemF (K3721_02930). Alternatively: Coproporphyrinogen III + 2 S-Adenosyl-L-methionine <=> Protoporphyrinogen IX + 2 CO2 + 2 L-Methionine + 2 5'-Deoxyadenosine (R06895, EC 1.3.98.3). Catalysed by oxygen-independent coproporphyrinogen III oxidase: hemN (K3721_02820), hemN (K3721_18185).
9. Protoporphyrinogen IX <=> Protoporphyrin. Protoporphyrinogen IX + 3 Acceptor <=> Protoporphyrin + 3 Reduced acceptor (R12605, EC 1.3.99.-). Catalysed by protoporphyrinogen IX oxidase: K3721_17635.
10. Protoporphyrin <=> Heme. Protoporphyrin + Fe2+ <=> Heme + 2 H+ (R00310, EC 4.98.1.1). Catalysed by protoporphyrin/coproporphyrin ferrochelatase: hemH (K3721_17435).

Reaction sequence 65 (genes listed for only part of it)
1. Uroporphyrinogen III <=> Precorrin 2. Reaction R03194 (cobA), as in step 1 of reaction sequence 7.
2. Precorrin 2 <=> Sirohydrochlorin. Reaction R03947. No gene is listed for this step.
3. Sirohydrochlorin <=> Cobalt-sirohydrochlorin. Reaction R05807. No gene is listed for this step.
4. Cobalt-sirohydrochlorin <=> Cobalt-factor III. Cobalt-sirohydrochlorin + S-Adenosyl-L-methionine <=> Cobalt-factor III + S-Adenosyl-L-homocysteine (R05808, EC 2.1.1.151). Catalysed by precorrin-2/cobalt-factor-2 C20-methyltransferase: K3721_12510.
5. Cobalt-factor III <=> Cobalt-precorrin 4. S-Adenosyl-L-methionine + Cobalt-factor III + Reduced acceptor <=> S-Adenosyl-L-homocysteine + Cobalt-precorrin 4 + Acceptor (R11580, EC 2.1.1.272). Catalysed by precorrin-3B C17-methyltransferase / cobalt-factor III methyltransferase: cobJ.
6. Cobalt-precorrin 4 <=> Cobalt-precorrin 5A. Cobalt-precorrin 4 + S-Adenosyl-L-methionine <=> Cobalt-precorrin 5A + S-Adenosyl-L-homocysteine (R05810, EC 2.1.1.271). Catalysed by precorrin-4/cobalt-precorrin-4 C11-methyltransferase: cobM.
7. Cobalt-precorrin 5A <=> Cobalt-precorrin 5B. Cobalt-precorrin 5A + H2O <=> Cobalt-precorrin 5B + Acetaldehyde (R07772, EC 3.7.1.12). Catalysed by cobalt-precorrin 5A hydrolase: K3721_12530.
8. Cobalt-precorrin 5B <=> Cobalt-precorrin 6. Reaction R07773. No gene is listed for this step.
9. Cobalt-precorrin 6 <=> Cobalt-dihydro-precorrin 6. Cobalt-precorrin 6 + NADH + H+ <=> Cobalt-dihydro-precorrin 6 + NAD+ (R05812, EC 1.3.1.106). Catalysed by precorrin-6A/cobalt-precorrin-6A reductase: K3721_12520.
10. Cobalt-dihydro-precorrin 6 <=> Cobalt-precorrin 7. Cobalt-dihydro-precorrin 6 + S-Adenosyl-L-methionine <=> Cobalt-precorrin 7 + S-Adenosyl-L-homocysteine + CO2 (R07774, EC 2.1.1.196). Catalysed by precorrin-6B C5,15-methyltransferase / cobalt-precorrin-6B C5,C15-methyltransferase: cbiE.
11. Cobalt-precorrin 7 <=> Cobalt-precorrin 8. Cobalt-precorrin 7 + S-Adenosyl-L-methionine <=> Cobalt-precorrin 8 + S-Adenosyl-L-homocysteine (R07775, EC 2.1.1.289). Catalysed by precorrin-6B C5,15-methyltransferase / cobalt-precorrin-6B C5,C15-methyltransferase: cbiE.
12. Cobalt-precorrin 8 <=> Cobyrinate (R05814, EC 5.4.99.60). Catalysed by precorrin-8X/cobalt-precorrin-8 methylmutase: K3721_12505.
13. Cobyrinate <=> Cob(II)yrinate a,c diamide. Cobyrinate + 2 L-Glutamine + 2 ATP + 2 H2O <=> Cob(II)yrinate a,c diamide + 2 L-Glutamate + 2 ADP + 2 Orthophosphate (R05815, EC 6.3.5.11). Catalysed by cobyrinic acid a,c-diamide synthase: K3721_12540.

Reaction sequence 66 (genes listed for only part of it)
1. 5-Phospho-alpha-D-ribose 1-diphosphate <=> 1-(5-Phospho-D-ribosyl)-ATP. 1-(5-Phospho-D-ribosyl)-ATP + Diphosphate <=> ATP + 5-Phospho-alpha-D-ribose 1-diphosphate (R01071, EC 2.4.2.17). Catalysed by ATP phosphoribosyltransferase: hisG (K3721_04085); ATP phosphoribosyltransferase regulatory subunit: K3721_04080.
2. 1-(5-Phospho-D-ribosyl)-ATP <=> Phosphoribosyl-AMP. 1-(5-Phospho-D-ribosyl)-ATP + H2O <=> Phosphoribosyl-AMP + Diphosphate (R04035, EC 3.6.1.31). Catalysed by phosphoribosyl-ATP pyrophosphohydrolase: K3721_11715.
3. Phosphoribosyl-AMP <=> 5-(5-Phospho-D-ribosylaminoformimino)-1-(5-phosphoribosyl)-imidazole-4-carboxamide. Phosphoribosyl-AMP + H2O <=> 5-(5-Phospho-D-ribosylaminoformimino)-1-(5-phosphoribosyl)-imidazole-4-carboxamide (R04037, EC 3.5.4.19). Catalysed by phosphoribosyl-AMP cyclohydrolase: hisI (K3721_09295).
4. 5-(5-Phospho-D-ribosylaminoformimino)-1-(5-phosphoribosyl)-imidazole-4-carboxamide <=> N-(5'-Phospho-D-1'-ribulosylformimino)-5-amino-1-(5''-phospho-D-ribosyl)-4-imidazolecarboxamide (R04640, EC 5.3.1.16). Catalysed by phosphoribosylformimino-5-aminoimidazole carboxamide ribotide isomerase: K3721_07640, hisA (K3721_11695).
5. N-(5'-Phospho-D-1'-ribulosylformimino)-5-amino-1-(5''-phospho-D-ribosyl)-4-imidazolecarboxamide <=> D-erythro-1-(Imidazol-4-yl)glycerol 3-phosphate. N-(5'-Phospho-D-1'-ribulosylformimino)-5-amino-1-(5''-phospho-D-ribosyl)-4-imidazolecarboxamide + L-Glutamine <=> D-erythro-1-(Imidazol-4-yl)glycerol 3-phosphate + 1-(5'-Phosphoribosyl)-5-amino-4-imidazolecarboxamide + L-Glutamate (R04558, EC 4.3.2.10). Catalysed by imidazole glycerol-phosphate synthase subunit HisF: hisF (K3721_11710); imidazole glycerol-phosphate synthase subunit HisH: hisH (K3721_11670).
6. D-erythro-1-(Imidazol-4-yl)glycerol 3-phosphate <=> 3-(Imidazol-4-yl)-2-oxopropyl phosphate. D-erythro-1-(Imidazol-4-yl)glycerol 3-phosphate <=> 3-(Imidazol-4-yl)-2-oxopropyl phosphate + H2O (R03457, EC 4.2.1.19). Catalysed by imidazoleglycerol-phosphate dehydratase: hisB (K3721_11665).
7. 3-(Imidazol-4-yl)-2-oxopropyl phosphate <=> L-Histidinol phosphate. L-Histidinol phosphate + 2-Oxoglutarate <=> 3-(Imidazol-4-yl)-2-oxopropyl phosphate + L-Glutamate (R03243, EC 2.6.1.9). Catalysed by histidinol-phosphate aminotransferase: hisC (K3721_04435), K3721_05195.
8. L-Histidinol phosphate <=> L-Histidinol. Reaction R03013. No gene is listed for this step.
9. L-Histidinol <=> L-Histidinal. L-Histidinol + NAD+ <=> L-Histidinal + NADH + H+ (R03012, EC 1.1.1.23). Catalysed by histidinol dehydrogenase: hisD (K3721_16095).
10. L-Histidinal <=> L-Histidine. L-Histidinal + H2O + NAD+ <=> L-Histidine + NADH + H+ (R01163, EC 1.1.1.23). Catalysed by histidinol dehydrogenase: hisD.

Reaction sequence 67
1. Glycine <=> L-Serine. Reaction R00945 (K3721_01460, K3721_06585, K3721_16150), as in step 1 of reaction sequence 33.
2. L-Serine <=> Hydroxypyruvate. L-Serine + Glyoxylate <=> Hydroxypyruvate + Glycine (R00588, EC 2.6.1.45). Catalysed by alanine-glyoxylate transaminase / serine-glyoxylate transaminase / serine-pyruvate transaminase: K3721_05185, K3721_21110.
3. Hydroxypyruvate <=> D-Glycerate. D-Glycerate + NAD+ <=> Hydroxypyruvate + NADH + H+ (R01388, EC 1.1.1.26, 1.1.1.81). Catalysed by glyoxylate reductase: K3721_03945; glyoxylate/hydroxypyruvate reductase: K3721_13265, K3721_15070.
4. D-Glycerate <=> 2-Phospho-D-glycerate. D-Glycerate + ATP <=> 2-Phospho-D-glycerate + ADP (R08572, EC 2.7.1.165). Catalysed by glycerate 2-kinase: K3721_16190.
5. 2-Phospho-D-glycerate <=> Phosphoenolpyruvate. Reaction R00658 (eno), as in step 9 of reaction sequence 8.
6. Phosphoenolpyruvate <=> Oxaloacetate. Reaction R00345 (K3721_16155), as in step 3 of reaction sequence 62.
7. Oxaloacetate <=> (S)-Malate. Reaction R00342 (mdh), as in step 10 of reaction sequence 4.
8. (S)-Malate <=> L-Malyl-CoA. ATP + (S)-Malate + CoA <=> ADP + Orthophosphate + L-Malyl-CoA (R01256, EC 6.2.1.9). Catalysed by malate-CoA ligase subunit alpha: sucD (K3721_16165); malate-CoA ligase subunit beta: K3721_16170.
9. L-Malyl-CoA <=> Glyoxylate. Reaction R00473 (K3721_02490, K3721_16185), as in step 10 of reaction sequence 3.
10. Glyoxylate <=> Glycine. Reaction R00588 (K3721_05185, K3721_21110), as in step 2 of reaction sequence 67.

Reaction sequence 68 (genes listed for only part of it)
1. UDP-N-acetyl-alpha-D-glucosamine <=> UDP-3-O-(3-hydroxytetradecanoyl)-N-acetylglucosamine. (3R)-3-Hydroxytetradecanoyl-[acyl-carrier protein] + UDP-N-acetyl-alpha-D-glucosamine <=> Acyl-carrier protein + UDP-3-O-(3-hydroxytetradecanoyl)-N-acetylglucosamine (R04567, EC 2.3.1.129). Catalysed by UDP-N-acetylglucosamine acyltransferase: lpxA (K3721_09340).
2. UDP-3-O-(3-hydroxytetradecanoyl)-N-acetylglucosamine <=> UDP-3-O-(3-hydroxytetradecanoyl)-D-glucosamine. UDP-3-O-(3-hydroxytetradecanoyl)-N-acetylglucosamine + H2O <=> UDP-3-O-(3-hydroxytetradecanoyl)-D-glucosamine + Acetate (R04587, EC 3.5.1.108). Catalysed by UDP-3-O-[3-hydroxymyristoyl] N-acetylglucosamine deacetylase: lpxC (K3721_11470).
3. UDP-3-O-(3-hydroxytetradecanoyl)-D-glucosamine <=> UDP-2,3-bis(3-hydroxytetradecanoyl)glucosamine. UDP-3-O-(3-hydroxytetradecanoyl)-D-glucosamine + (3R)-3-Hydroxytetradecanoyl-[acyl-carrier protein] <=> UDP-2,3-bis(3-hydroxytetradecanoyl)glucosamine + Acyl-carrier protein (R04550, EC 2.3.1.191). Catalysed by UDP-3-O-[3-hydroxymyristoyl] glucosamine N-acyltransferase: lpxD (K3721_08695).
4. UDP-2,3-bis(3-hydroxytetradecanoyl)glucosamine <=> Lipid X. UDP-2,3-bis(3-hydroxytetradecanoyl)glucosamine + H2O <=> UMP + Lipid X (R04549, EC 3.6.1.54). Catalysed by UDP-2,3-diacylglucosamine hydrolase: lpxI (K3721_09335).
5. UDP-2,3-bis(3-hydroxytetradecanoyl)glucosamine + Lipid X <=> Lipid A disaccharide. UDP-2,3-bis(3-hydroxytetradecanoyl)glucosamine + Lipid X <=> UDP + Lipid A disaccharide (R04606, EC 2.4.1.182). Catalysed by lipid-A-disaccharide synthase: lpxB (K3721_09330).
6. Lipid A disaccharide <=> 2,3,2'3'-Tetrakis(3-hydroxytetradecanoyl)-D-glucosaminyl-1,6-beta-D-glucosamine 1,4'-bisphosphate. ATP + Lipid A disaccharide <=> ADP + 2,3,2'3'-Tetrakis(3-hydroxytetradecanoyl)-D-glucosaminyl-1,6-beta-D-glucosamine 1,4'-bisphosphate (R04657, EC 2.7.1.130). Catalysed by tetraacyldisaccharide 4'-kinase: lpxK (K3721_17070).
7. 2,3,2'3'-Tetrakis(3-hydroxytetradecanoyl)-D-glucosaminyl-1,6-beta-D-glucosamine 1,4'-bisphosphate <=> 3-Deoxy-D-manno-octulosonyl-lipid IV(A). 2,3,2'3'-Tetrakis(3-hydroxytetradecanoyl)-D-glucosaminyl-1,6-beta-D-glucosamine 1,4'-bisphosphate + CMP-3-deoxy-D-manno-octulosonate <=> 3-Deoxy-D-manno-octulosonyl-lipid IV(A) + CMP (R04658, EC 2.4.99.12). Catalysed by 3-deoxy-D-manno-octulosonic-acid transferase: K3721_11225, K3721_17065.
8. 3-Deoxy-D-manno-octulosonyl-lipid IV(A) <=> KDO2-lipid IVA. 3-Deoxy-D-manno-octulosonyl-lipid IV(A) + CMP-3-deoxy-D-manno-octulosonate <=> KDO2-lipid IVA + CMP (R05074, EC 2.4.99.13). Catalysed by 3-deoxy-D-manno-octulosonic-acid transferase: K3721_11225, K3721_17065.
9. KDO2-lipid IVA <=> Lauroyl-KDO2-lipid IV(A). Dodecanoyl-[acyl-carrier protein] + KDO2-lipid IVA <=> Lauroyl-KDO2-lipid IV(A) + Acyl-carrier protein (R05146, EC 2.3.1.241). Catalysed by Kdo2-lipid IVA lauroyltransferase/acyltransferase: K3721_07460.
10. Lauroyl-KDO2-lipid IV(A) <=> KDO2-lipid A. Reaction R05075. No gene is listed for this step.

Reaction sequence 69 (genes listed for only part of it)
1. D-Ribulose 1,5-bisphosphate <=> 2-Phosphoglycolate + 3-Phospho-D-glycerate. Reaction R03140. No gene is listed for this step.
2. 2-Phosphoglycolate <=> Glycolate. 2-Phosphoglycolate + H2O <=> Glycolate + Orthophosphate (R01334, EC 3.1.3.18). Catalysed by phosphoglycolate phosphatase: K3721_01295, K3721_11195, K3721_12305.
3. Glycolate + Oxygen <=> Glyoxylate + Hydrogen peroxide (R00475, EC 1.1.3.15). Catalysed by glycolate dehydrogenase FAD-linked subunit: K3721_01555; glycolate dehydrogenase FAD-binding subunit: K3721_01560; glycolate dehydrogenase iron-sulfur subunit: glcF (K3721_01565).
4. Hydrogen peroxide => Oxygen. 2 Hydrogen peroxide <=> Oxygen + 2 H2O (R00009, EC 1.11.1.6). Catalysed by catalase: K3721_14555.
5. From the product of step 3: Glyoxylate + L-Glutamate <=> 2-Oxoglutarate + Glycine. Glycine + 2-Oxoglutarate <=> Glyoxylate + L-Glutamate (R00372, EC 2.6.1.44). Catalysed by alanine-glyoxylate transaminase / serine-glyoxylate transaminase / serine-pyruvate transaminase: K3721_05185, K3721_21110.
* Alternative to step 5: Glyoxylate <=> Glycine. L-Alanine + Glyoxylate <=> Pyruvate + Glycine (R00369, EC 2.6.1.44). Catalysed by alanine-glyoxylate transaminase / serine-glyoxylate transaminase / serine-pyruvate transaminase: K3721_05185, K3721_21110.
6. Glycine <=> L-Serine. Reaction R00945 (K3721_01460, K3721_06585, K3721_16150), as in step 1 of reaction sequence 33.
7. L-Serine + Glyoxylate <=> Hydroxypyruvate + Glycine. Reaction R00588 (K3721_05185, K3721_21110), as in step 2 of reaction sequence 67.
8. Hydroxypyruvate <=> D-Glycerate. Reaction R01388 (K3721_03945, K3721_13265, K3721_15070), as in step 3 of reaction sequence 67. Alternatively: D-Glycerate + NADP+ <=> Hydroxypyruvate + NADPH + H+ (R01392, EC 1.1.1.79, 1.1.1.81). Catalysed by glyoxylate/hydroxypyruvate reductase: K3721_13265, K3721_15070.
9. D-Glycerate <=> 3-Phospho-D-glycerate. Reaction R01514. No gene is listed for this step.
10. From the product of step 7: Glycine <=> Ammonia. Reaction R01221 (gcvP, lpdA, K3721_09865, gcvT, tdm, K3721_16250, gcvH), as in step 4 of reaction sequence 35.

Reaction sequence 70
1. Phenylacetic acid <=> Phenylacetyl-CoA. ATP + Phenylacetic acid + CoA <=> AMP + Diphosphate + Phenylacetyl-CoA (R02539, EC 6.2.1.30). Catalysed by phenylacetate-CoA ligase: paaF (K3721_15200).
2. Phenylacetyl-CoA <=> 2-(1,2-Epoxy-1,2-dihydrophenyl)acetyl-CoA. Phenylacetyl-CoA + Oxygen + NADPH + H+ <=> 2-(1,2-Epoxy-1,2-dihydrophenyl)acetyl-CoA + H2O + NADP+ (R09838, EC 1.14.13.149). Catalysed by ring-1,2-phenylacetyl-CoA epoxidase subunit PaaA: K3721_03630; ring-1,2-phenylacetyl-CoA epoxidase subunit PaaB: paaB (K3721_03650); ring-1,2-phenylacetyl-CoA epoxidase subunit PaaC: paaC (K3721_03645); ring-1,2-phenylacetyl-CoA epoxidase subunit PaaD: paaJ (K3721_03640); ring-1,2-phenylacetyl-CoA epoxidase subunit PaaE: paaK (K3721_03635).
3. 2-(1,2-Epoxy-1,2-dihydrophenyl)acetyl-CoA <=> 2-Oxepin-2(3H)-ylideneacetyl-CoA (R09837, EC 5.3.3.18). Catalysed by 2-(1,2-epoxy-1,2-dihydrophenyl)acetyl-CoA isomerase: K3721_08155, paaG (K3721_15210).
4. 2-Oxepin-2(3H)-ylideneacetyl-CoA <=> 3-Oxo-5,6-dehydrosuberyl-CoA semialdehyde. 2-Oxepin-2(3H)-ylideneacetyl-CoA + H2O <=> 3-Oxo-5,6-dehydrosuberyl-CoA semialdehyde (R09836, EC 3.3.2.12). Catalysed by oxepin-CoA hydrolase / 3-oxo-5,6-dehydrosuberyl-CoA semialdehyde dehydrogenase: paaZ (K3721_15215).
5. 3-Oxo-5,6-dehydrosuberyl-CoA semialdehyde <=> 3-Oxo-5,6-dehydrosuberyl-CoA. 3-Oxo-5,6-dehydrosuberyl-CoA semialdehyde + NADP+ + H2O <=> 3-Oxo-5,6-dehydrosuberyl-CoA + NADPH + H+ (R09820, EC 1.2.1.91). Catalysed by oxepin-CoA hydrolase / 3-oxo-5,6-dehydrosuberyl-CoA semialdehyde dehydrogenase: paaZ.
6. 3-Oxo-5,6-dehydrosuberyl-CoA <=> 5-Carboxy-2-pentenoyl-CoA. 3-Oxo-5,6-dehydrosuberyl-CoA + CoA <=> 5-Carboxy-2-pentenoyl-CoA + Acetyl-CoA (R09839, EC 2.3.1.223). Catalysed by 2-(1,2-epoxy-1,2-dihydrophenyl)acetyl-CoA isomerase: K3721_08155, paaG.
7. 5-Carboxy-2-pentenoyl-CoA <=> (3S)-3-Hydroxyadipyl-CoA. 5-Carboxy-2-pentenoyl-CoA + H2O <=> (3S)-3-Hydroxyadipyl-CoA (R06942, EC 4.2.1.17). Catalysed by 3-hydroxyacyl-CoA dehydrogenase / enoyl-CoA hydratase / 3-hydroxybutyryl-CoA epimerase: K3721_06675.
8. (3S)-3-Hydroxyadipyl-CoA <=> 3-Oxoadipyl-CoA. (3S)-3-Hydroxyadipyl-CoA + NAD+ <=> 3-Oxoadipyl-CoA + NADH + H+ (R06941, EC 1.1.1.157, 1.1.1.35). Catalysed by 3-hydroxybutyryl-CoA dehydrogenase: K3721_01025; 3-hydroxyacyl-CoA dehydrogenase / enoyl-CoA hydratase / 3-hydroxybutyryl-CoA epimerase: K3721_06675.
9. 3-Oxoadipyl-CoA <=> Succinyl-CoA. Succinyl-CoA + Acetyl-CoA <=> CoA + 3-Oxoadipyl-CoA (R00829, EC 2.3.1.16). Catalysed by acetyl-CoA acyltransferase: K3721_04190.

Reaction sequence 71 (genes listed for only part of it)
1. GTP <=> 2,5-Diamino-6-(5-phospho-D-ribosylamino)pyrimidin-4(3H)-one. GTP + 4 H2O <=> Formate + 2,5-Diamino-6-(5-phospho-D-ribosylamino)pyrimidin-4(3H)-one + 2 Orthophosphate (R00425, EC 3.5.4.25). Catalysed by GTP cyclohydrolase II: ribA (K3721_16980); 3,4-dihydroxy 2-butanone 4-phosphate synthase / GTP cyclohydrolase II: ribB (K3721_12080).
2. 2,5-Diamino-6-(5-phospho-D-ribosylamino)pyrimidin-4(3H)-one <=> 5-Amino-6-(5'-phosphoribosylamino)uracil. 2,5-Diamino-6-(5-phospho-D-ribosylamino)pyrimidin-4(3H)-one + H2O <=> 5-Amino-6-(5'-phosphoribosylamino)uracil + Ammonia (R03459, EC 3.5.4.26). Catalysed by diaminohydroxyphosphoribosylaminopyrimidine deaminase / 5-amino-6-(5-phosphoribosylamino)uracil reductase: ribD (K3721_12110).
3. 5-Amino-6-(5'-phosphoribosylamino)uracil <=> 5-Amino-6-(5'-phospho-D-ribitylamino)uracil. 5-Amino-6-(5'-phospho-D-ribitylamino)uracil + NADP+ <=> 5-Amino-6-(5'-phosphoribosylamino)uracil + NADPH + H+ (R03458, EC 1.1.1.193). Catalysed by diaminohydroxyphosphoribosylaminopyrimidine deaminase / 5-amino-6-(5-phosphoribosylamino)uracil reductase: ribD.
4. 5-Amino-6-(5'-phospho-D-ribitylamino)uracil <=> 5-Amino-6-(1-D-ribitylamino)uracil. Reaction R07280. No gene is listed for this step.
5. New starting compound: D-Ribulose 5-phosphate <=> L-3,4-Dihydroxybutan-2-one 4-phosphate. D-Ribulose 5-phosphate <=> L-3,4-Dihydroxybutan-2-one 4-phosphate + Formate (R07281, EC 4.1.99.12). Catalysed by 3,4-dihydroxy 2-butanone 4-phosphate synthase / GTP cyclohydrolase II: ribB.
6. 5-Amino-6-(1-D-ribitylamino)uracil + L-3,4-Dihydroxybutan-2-one 4-phosphate <=> 6,7-Dimethyl-8-(D-ribityl)lumazine. 5-Amino-6-(1-D-ribitylamino)uracil + L-3,4-Dihydroxybutan-2-one 4-phosphate <=> 6,7-Dimethyl-8-(D-ribityl)lumazine + 2 H2O + Orthophosphate (R04457, EC 2.5.1.78). Catalysed by 6,7-dimethyl-8-ribityllumazine synthase: K3721_12075, K3721_18075.
7. 6,7-Dimethyl-8-(D-ribityl)lumazine <=> Riboflavin. 2 6,7-Dimethyl-8-(D-ribityl)lumazine <=> Riboflavin + 5-Amino-6-(1-D-ribitylamino)uracil (R00066, EC 2.5.1.9). Catalysed by riboflavin synthase: K3721_12090.
8. Riboflavin <=> FMN. ATP + Riboflavin <=> ADP + FMN (R00549, EC 2.7.1.26). Catalysed by riboflavin kinase / FMN adenylyltransferase: K3721_04610.
9. FMN <=> FAD. ATP + FMN <=> Diphosphate + FAD (R00161, EC 2.7.7.2). Catalysed by riboflavin kinase / FMN adenylyltransferase: K3721_04610.

Reaction sequence 72
1. ADP <=> dADP. dADP + Thioredoxin disulfide + H2O <=> Thioredoxin + ADP (R02017, EC 1.17.4.1). Catalysed by ribonucleoside-diphosphate reductase alpha chain: K3721_04100, K3721_08265.
2. dADP <=> dATP. ATP + dADP <=> ADP + dATP (R01137, EC 2.7.4.6). Catalysed by nucleoside-diphosphate kinase: ndk.
3. New starting compound: GDP <=> dGDP. dGDP + Thioredoxin disulfide + H2O <=> GDP + Thioredoxin (R02019, EC 1.17.4.1). Catalysed by ribonucleoside-diphosphate reductase alpha chain: K3721_04100, K3721_08265.
4. dGDP <=> dGTP. ATP + dGDP <=> ADP + dGTP (R01857, EC 2.7.4.6). Catalysed by nucleoside-diphosphate kinase: ndk.
5. New starting compound: CDP <=> dCDP. dCDP + Thioredoxin disulfide + H2O <=> Thioredoxin + CDP (R02024, EC 1.17.4.1). Catalysed by ribonucleoside-diphosphate reductase alpha chain: K3721_04100, K3721_08265.
6. dCDP <=> dCTP. ATP + dCDP <=> ADP + dCTP (R02326, EC 2.7.4.6). Catalysed by nucleoside-diphosphate kinase: ndk.
7. New starting compound: UDP <=> dUDP. dUDP + Thioredoxin disulfide + H2O <=> Thioredoxin + UDP (R02018, EC 1.17.4.1). Catalysed by ribonucleoside-diphosphate reductase alpha chain: K3721_04100, K3721_08265.
8. dUDP <=> dUTP. ATP + dUDP <=> ADP + dUTP (R02331, EC 2.7.4.6). Catalysed by nucleoside-diphosphate kinase: ndk.

Reaction sequence 73 (genes listed for only part of it)
1. L-Aspartate <=> 4-Phospho-L-aspartate. Reaction R00480 (K3721_04220, K3721_05475), as in step 1 of reaction sequence 9.
2. 4-Phospho-L-aspartate <=> L-Aspartate 4-semialdehyde. Reaction R02291 (K3721_16400), as in step 2 of reaction sequence 9.
3. L-Aspartate 4-semialdehyde <=> L-Homoserine. L-Homoserine + NAD+ <=> L-Aspartate 4-semialdehyde + NADH + H+ (R01773, EC 1.1.1.3). Catalysed by homoserine dehydrogenase: K3721_12265. Alternatively: L-Homoserine + NADP+ <=> L-Aspartate 4-semialdehyde + NADPH + H+ (R01775, EC 1.1.1.3). Catalysed by homoserine dehydrogenase: K3721_12265.
4. L-Homoserine <=> O-Succinyl-L-homoserine. Succinyl-CoA + L-Homoserine <=> CoA + O-Succinyl-L-homoserine (R01777, EC 2.3.1.46). Catalysed by homoserine O-succinyltransferase/O-acetyltransferase: metA (K3721_09200).
5. O-Succinyl-L-homoserine <=> L-Cystathionine. Reaction R03260. No gene is listed for this step.
6. From the product of step 3: L-Homoserine <=> O-Phospho-L-homoserine. Reaction R01771. No gene is listed for this step.
7. O-Phospho-L-homoserine <=> L-Cystathionine. Reaction R13363. No gene is listed for this step.
8. L-Cystathionine <=> L-Homocysteine. L-Cystathionine + H2O <=> L-Homocysteine + Ammonia + Pyruvate (R01286, EC 4.4.1.13). Catalysed by cysteine-S-conjugate beta-lyase: K3721_00820.
9. L-Homocysteine <=> L-Methionine. 5-Methyltetrahydrofolate + L-Homocysteine <=> Tetrahydrofolate + L-Methionine (R00946, EC 2.1.1.13). Catalysed by 5-methyltetrahydrofolate--homocysteine methyltransferase: K3721_08360, bmt (K3721_09685).

Reaction sequence 74 (genes listed for only part of it)
1. Chorismate <=> 4-Hydroxybenzoate. Reaction R01302. No gene is listed for this step.
2. 4-Hydroxybenzoate + all-trans-Polyprenyl diphosphate <=> 4-Hydroxy-3-polyprenylbenzoate. all-trans-Polyprenyl diphosphate + 4-Hydroxybenzoate <=> 4-Hydroxy-3-polyprenylbenzoate + Diphosphate (R05000, EC 2.5.1.39). Catalysed by 4-hydroxybenzoate polyprenyltransferase: ubiA (K3721_03045).
3. 4-Hydroxy-3-polyprenylbenzoate <=> 2-Polyprenylphenol. 2-Polyprenylphenol + CO2 <=> 4-Hydroxy-3-polyprenylbenzoate (R04985, EC 4.1.1.98). Catalysed by 4-hydroxy-3-polyprenylbenzoate decarboxylase: K3721_21785; flavin prenyltransferase: K3721_21780.
4. 2-Polyprenylphenol <=> 2-Polyprenyl-6-hydroxyphenol. 2-Polyprenylphenol + Prephenate + Acceptor <=> 2-Polyprenyl-6-hydroxyphenol + Phenylpyruvate + CO2 + Reduced acceptor (R13439, EC 1.97.1.15). Catalysed by 2-(all-trans-polyprenyl)phenol 6-hydroxylase (prephenate) UbiU: K3721_21795; 2-(all-trans-polyprenyl)phenol 6-hydroxylase (prephenate) UbiV: K3721_21800.
5. 2-Polyprenyl-6-hydroxyphenol <=> 2-Polyprenyl-6-methoxyphenol. 2-Polyprenyl-6-hydroxyphenol + S-Adenosyl-L-methionine <=> 2-Polyprenyl-6-methoxyphenol + S-Adenosyl-L-homocysteine (R08769, EC 2.1.1.222). Catalysed by 2-polyprenyl-6-hydroxyphenyl methylase / 3-demethylubiquinone-9 3-methyltransferase: ubiG (K3721_17405).
6. 2-Polyprenyl-6-methoxyphenol <=> 2-Methoxy-6-all-trans-polyprenyl-1,4-benzoquinol. 2-Polyprenyl-6-methoxyphenol + Prephenate + Acceptor <=> 2-Methoxy-6-all-trans-polyprenyl-1,4-benzoquinol + Phenylpyruvate + CO2 + Reduced acceptor (R13440, EC 1.97.1.15). Catalysed by 2-(all-trans-polyprenyl)phenol 6-hydroxylase (prephenate) UbiU: K3721_21795; 2-(all-trans-polyprenyl)phenol 6-hydroxylase (prephenate) UbiV: K3721_21800.
7. 2-Methoxy-6-all-trans-polyprenyl-1,4-benzoquinol <=> 5-Methoxy-2-methyl-3-(all-trans-polyprenyl)benzene-1,4-diol. S-Adenosyl-L-methionine + 2-Methoxy-6-all-trans-polyprenyl-1,4-benzoquinol <=> S-Adenosyl-L-homocysteine + 5-Methoxy-2-methyl-3-(all-trans-polyprenyl)benzene-1,4-diol (R09737, EC 2.1.1.201). Catalysed by demethylmenaquinone methyltransferase / 2-methoxy-6-polyprenyl-1,4-benzoquinol methylase: ubiE (K3721_18635).
8. 5-Methoxy-2-methyl-3-(all-trans-polyprenyl)benzene-1,4-diol <=> 3-Demethylubiquinol. 5-Methoxy-2-methyl-3-(all-trans-polyprenyl)benzene-1,4-diol + Prephenate + Acceptor <=> 3-Demethylubiquinol + Phenylpyruvate + CO2 + Reduced acceptor (R13441, EC 1.97.1.15). Catalysed by 2-(all-trans-polyprenyl)phenol 6-hydroxylase (prephenate) UbiU: K3721_21795; 2-(all-trans-polyprenyl)phenol 6-hydroxylase (prephenate) UbiV: K3721_21800.
9. 3-Demethylubiquinol <=> Ubiquinol. S-Adenosyl-L-methionine + 3-Demethylubiquinol <=> S-Adenosyl-L-homocysteine + Ubiquinol (R12657, EC 2.1.1.64). Catalysed by 2-polyprenyl-6-hydroxyphenyl methylase / 3-demethylubiquinone-9 3-methyltransferase: ubiG.

Reaction sequence 75
1. L-Glutamine <=> Carbamoyl phosphate. 2 ATP + L-Glutamine + HCO3- + H2O <=> 2 ADP + Orthophosphate + L-Glutamate + Carbamoyl phosphate (R00575, EC 6.3.5.5). Catalysed by carbamoyl-phosphate synthase large subunit: carB (K3721_04835); carbamoyl-phosphate synthase small subunit: carA (K3721_12685).
2. Carbamoyl phosphate <=> N-Carbamoyl-L-aspartate. Carbamoyl phosphate + L-Aspartate <=> Orthophosphate + N-Carbamoyl-L-aspartate (R01397, EC 2.1.3.2). Catalysed by aspartate carbamoyltransferase catalytic subunit: K3721_03110.
3. N-Carbamoyl-L-aspartate <=> (S)-Dihydroorotate. (S)-Dihydroorotate + H2O <=> N-Carbamoyl-L-aspartate (R01993, EC 3.5.2.3). Catalysed by dihydroorotase: pyrC (K3721_03095), pyrC (K3721_10815).
4. (S)-Dihydroorotate <=> Orotate. (S)-Dihydroorotate + Quinone <=> Orotate + Hydroquinone (R01868, EC 1.3.5.2). Catalysed by dihydroorotate dehydrogenase: K3721_06745.
5. Orotate + 5-Phospho-alpha-D-ribose 1-diphosphate <=> Orotidine 5'-phosphate. Orotidine 5'-phosphate + Diphosphate <=> Orotate + 5-Phospho-alpha-D-ribose 1-diphosphate (R01870, EC 2.4.2.10). Catalysed by orotate phosphoribosyltransferase: K3721_10825.
6. Orotidine 5'-phosphate <=> UMP. Orotidine 5'-phosphate <=> UMP + CO2 (R00965, EC 4.1.1.23). Catalysed by orotidine-5'-phosphate decarboxylase: pyrF (K3721_00300).

Reaction sequence 76
1. 5-Amino-6-(1-D-ribitylamino)uracil <=> 5-Amino-5-(4-hydroxybenzyl)-6-(D-ribitylimino)-5,6-dihydrouracil. 5-Amino-6-(1-D-ribitylamino)uracil + L-Tyrosine + S-Adenosyl-L-methionine <=> 5-Amino-5-(4-hydroxybenzyl)-6-(D-ribitylimino)-5,6-dihydrouracil + Iminoglycine + L-Methionine + 5'-Deoxyadenosine (R12161, EC 2.5.1.147). Catalysed by FO synthase: cofH (K3721_20520), cofG (K3721_20525).
2. 5-Amino-5-(4-hydroxybenzyl)-6-(D-ribitylimino)-5,6-dihydrouracil <=> 7,8-Didemethyl-8-hydroxy-5-deazariboflavin. 5-Amino-5-(4-hydroxybenzyl)-6-(D-ribitylimino)-5,6-dihydrouracil + S-Adenosyl-L-methionine <=> 7,8-Didemethyl-8-hydroxy-5-deazariboflavin + Ammonia + L-Methionine + 5'-Deoxyadenosine (R12162, EC 4.3.1.32). Catalysed by FO synthase: cofH, cofG.
3. New starting compound: (2S)-2-Phospholactate <=> (2S)-Lactyl-2-diphospho-5'-guanosine. (2S)-2-Phospholactate + GTP <=> (2S)-Lactyl-2-diphospho-5'-guanosine + Diphosphate (R09397, EC 2.7.7.68). Catalysed by 2-phospho-L-lactate/phosphoenolpyruvate guanylyltransferase: cofC (K3721_20510).
4. (2S)-Lactyl-2-diphospho-5'-guanosine + 7,8-Didemethyl-8-hydroxy-5-deazariboflavin <=> Coenzyme F420-0. 7,8-Didemethyl-8-hydroxy-5-deazariboflavin + (2S)-Lactyl-2-diphospho-5'-guanosine <=> Coenzyme F420-0 + GMP (R09398, EC 2.7.8.28). Catalysed by LPPG:FO 2-phospho-L-lactate transferase: cofD (K3721_20515).
5. Coenzyme F420-0 <=> Coenzyme F420-1. Coenzyme F420-0 + GTP + L-Glutamate <=> Coenzyme F420-1 + GDP + Orthophosphate (R09399, EC 6.3.2.31). Catalysed by coenzyme F420-0:L-glutamate ligase / coenzyme F420-1:gamma-L-glutamate ligase: cofE (K3721_20505).
6. Coenzyme F420-1 <=> Coenzyme F420. Coenzyme F420-1 + GTP + L-Glutamate <=> Coenzyme F420 + GDP + Orthophosphate (R09400, EC 6.3.2.34). Catalysed by coenzyme F420-0:L-glutamate ligase / coenzyme F420-1:gamma-L-glutamate ligase: cofE.

Reaction sequence 77
1. UDP <=> dUDP. Reaction R02018 (K3721_04100, K3721_08265), as in step 7 of reaction sequence 72.
2. dUDP <=> dUTP. Reaction R02331 (ndk), as in step 8 of reaction sequence 72.
3. dUTP <=> dUMP. dUTP + H2O <=> dUMP + Diphosphate (R02100, EC 3.6.1.23). Catalysed by dUTP diphosphatase: dut (K3721_15090).
4. dUMP <=> dTMP. dUMP + 5,10-Methylenetetrahydrofolate <=> Dihydrofolate + dTMP (R02101, EC 2.1.1.45). Catalysed by thymidylate synthase: K3721_06235.
5. dTMP <=> dTDP. ATP + dTMP <=> ADP + dTDP (R02094, EC 2.7.4.9). Catalysed by dTMP kinase: tmk (K3721_12595).
6. dTDP <=> dTTP. ATP + dTDP <=> ADP + dTTP (R02093, EC 2.7.4.6). Catalysed by nucleoside-diphosphate kinase: ndk.

Reaction sequence 78
1. L-Tryptophan <=> L-Formylkynurenine. L-Tryptophan + Oxygen <=> L-Formylkynurenine (R00678, EC 1.13.11.11). Catalysed by tryptophan 2,3-dioxygenase: kynA (K3721_11320).
2. L-Formylkynurenine <=> L-Kynurenine. L-Formylkynurenine + H2O <=> Formate + L-Kynurenine (R01959, EC 3.5.1.9). Catalysed by arylformamidase: K3721_01595.

This pathway is Metabolic pathways - Leisingera caerulea.
KEGG pathway lcae01100
